Pathway: Tyrosine metabolism - Tenericutes bacterium MO-XQ
KEGG pathway tbm00350
Organism: Tenericutes bacterium MO-XQ (Prokaryotes > Bacteria > Mycoplasmatota > unclassified Tenericutes)
Projected from a reference pathway through KEGG orthologs, so not all of it need apply to this organism.
Class: Metabolism > Amino acid metabolism

Reactions
L-Tyrosine <=> 3-(4-Hydroxyphenyl)pyruvate. L-Tyrosine + 2-Oxoglutarate <=> 3-(4-Hydroxyphenyl)pyruvate + L-Glutamate (R00734, EC 2.6.1.57). Catalysed by aromatic-amino-acid transaminase: BK010_00160.
3,4-Dihydroxyphenylethyleneglycol <=> 3,4-Dihydroxymandelaldehyde. 3,4-Dihydroxyphenylethyleneglycol + NAD+ <=> 3,4-Dihydroxymandelaldehyde + NADH + H+ (R04880, EC 1.1.1.1). Catalysed by acetaldehyde dehydrogenase / alcohol dehydrogenase: BK010_10665.
